One subsystem of AGORA2 Clostridiaceae nov ERR1022373, a genome-scale metabolic model of Clostridiaceae nov ERR1022373, version 2.01: 22 reactions and 12 genes.

1. (R)-2,3-Dihydroxy-3-methylpentanoate:NADP+ oxidoreductase, EC 1.1.1.86
   (R)-2,3-Dihydroxy-3-methylpentanoate + NADP+ <-> (R)-3-Hydroxy-3-methyl-2-oxopentanoate + H+ + NADPH  (cytosol)
   Genes: ERR1022373.contigs.RAST.CDS.1215

2. (S)-2-Aceto-2-hydroxybutanoate isomerase, EC 1.1.1.86, 5.4.99.3
   (S)-2-Aceto-2-hydroxybutanoate <-> (R)-3-Hydroxy-3-methyl-2-oxopentanoate  (cytosol)
   Genes: ERR1022373.contigs.RAST.CDS.1215

3. acyl-CoA dehydrogenase (Isobutiryl-CoA), EC 1.3.8.1
   2 isobutyryl-CoA(4-) + O2 -> 2 2-Methylprop-2-enoyl-CoA + 2 H2O  (cytosol)
   Genes: ERR1022373.contigs.RAST.CDS.1235

4. dihydroxy-acid dehydratase (2,3-dihydroxy-3-methylbutanoate), EC 4.2.1.9
   (R)-2,3-Dihydroxy-3-methylbutanoate -> 3-methyl-2-oxobutanoate + H2O  (cytosol)
   Genes: ERR1022373.contigs.RAST.CDS.1213

5. 3-methyl-2-oxobutanoate synthase, EC 2.3.3.13, 4.1.3.12
   3-Carboxy-3-hydroxy-4-methylpentanoate + CoA + H+ <-> 3-methyl-2-oxobutanoate + Acetyl-CoA + H2O  (cytosol)
   Genes: ERR1022373.contigs.RAST.CDS.2289

6. Valine Transaminase, EC 2.6.1.42, 2.6.1.6
   2-Oxoglutarate + L-valine <-> 3-methyl-2-oxobutanoate + L-glutamate  (cytosol)
   Genes: ERR1022373.contigs.RAST.CDS.2422 or ERR1022373.contigs.RAST.CDS.2819

7. Isoleucine Transaminase, EC 2.6.1.42
   2-Oxoglutarate + L-isoleucine <-> 3-methyl-2-oxopentanoate + L-glutamate  (cytosol)
   Genes: ERR1022373.contigs.RAST.CDS.2819 or ERR1022373.contigs.RAST.CDS.2422

8. 2-oxoisovalerate dehydrogenase (acylating; 3-methyl-2-oxopentanoate), EC 1.2.1.25
   3-methyl-2-oxopentanoate + CoA + NAD+ -> 2-methylbutanoyl-CoA(4-) + CO2 + NADH  (cytosol)

9. (S)-2-methylbutanoyl-CoA:oxygen 2,3-oxidoreductase, EC 1.3.8.1
   2 2-methylbutanoyl-CoA(4-) + O2 -> 2 2-methylcrotonoyl-CoA(4-) + 2 H2O  (cytosol)
   Genes: ERR1022373.contigs.RAST.CDS.1235

10. Leucine Transaminase, EC 2.6.1.42, 2.6.1.6, 2.6.1.67
   2-Oxoglutarate + L-leucine <-> 4-methyl-2-oxopentanoate + L-glutamate  (cytosol)
   Genes: ERR1022373.contigs.RAST.CDS.2422 or ERR1022373.contigs.RAST.CDS.2819

11. 2-oxoisovalerate dehydrogenase (acylating; 4-methyl-2-oxopentaoate), EC 1.2.1.25
   4-methyl-2-oxopentanoate + CoA + NAD+ <-> CO2 + Isovaleryl-CoA + NADH  (cytosol)

12. Dihydroxy-acid dehydratase (2,3-dihydroxy-3-methylpentanoate), EC 4.2.1.9
   (R)-2,3-Dihydroxy-3-methylpentanoate -> 3-methyl-2-oxopentanoate + H2O  (cytosol)
   Genes: ERR1022373.contigs.RAST.CDS.1213

13. 3-isopropylmalate dehydrogenase (EC 1.1.1.85)
   3-Carboxy-2-hydroxy-4-methylpentanoate + NAD+ <-> 3-Carboxy-4-methyl-2-oxopentanoate + H+ + NADH  (cytosol)
   Genes: ERR1022373.contigs.RAST.CDS.1212

14. 3-isopropylmalate dehydratase, EC 4.2.1.33
   3-Carboxy-2-hydroxy-4-methylpentanoate <-> 2-Isopropylmaleate + H2O  (cytosol)
   Genes: ERR1022373.contigs.RAST.CDS.1211 or ERR1022373.contigs.RAST.CDS.1210 or (ERR1022373.contigs.RAST.CDS.1211 and ERR1022373.contigs.RAST.CDS.1210)

15. 2-isopropylmalate hydratase, EC 4.2.1.33
   2-Isopropylmaleate + H2O <-> 3-Carboxy-3-hydroxy-4-methylpentanoate  (cytosol)
   Genes: ERR1022373.contigs.RAST.CDS.1211 or ERR1022373.contigs.RAST.CDS.1210 or (ERR1022373.contigs.RAST.CDS.1210 and ERR1022373.contigs.RAST.CDS.1211)

16. ketol-acid reductoisomerase (2,3-dihydroxy-3-methylbutanoate), EC 1.1.1.86
   (R)-2,3-Dihydroxy-3-methylbutanoate + NADP+ <-> (S)-2-Acetolactate + H+ + NADPH  (cytosol)
   Genes: ERR1022373.contigs.RAST.CDS.1215

17. 2-Acetolactate pyruvate-lyase (carboxylating), EC 2.2.1.6
   (S)-2-Acetolactate + Thiamine diphosphate <-> Hydroxy ethyl Thiamin diphosphate + Pyruvate  (cytosol)
   Genes: ERR1022373.contigs.RAST.CDS.1208 and ERR1022373.contigs.RAST.CDS.1214

18. (S)-2-Aceto-2-hydroxybutanoate pyruvate-lyase (carboxylating), EC 2.2.1.6
   2-Oxobutanoate + Hydroxy ethyl Thiamin diphosphate <-> (S)-2-Aceto-2-hydroxybutanoate + Thiamine diphosphate  (cytosol)
   Genes: ERR1022373.contigs.RAST.CDS.1208 and ERR1022373.contigs.RAST.CDS.1214

19. pyruvatethiamin diphosphate acetaldehydetransferase, EC 2.2.1.6
   H+ + Pyruvate + Thiamine diphosphate -> CO2 + Hydroxy ethyl Thiamin diphosphate  (cytosol)
   Genes: ERR1022373.contigs.RAST.CDS.1208 and ERR1022373.contigs.RAST.CDS.1214

20. (S)-2-Acetolactate isomerase, EC 5.4.99.3, 1.1.1.86
   (S)-2-Acetolactate <-> 2-Oxo-3-hydroxyisovalerate  (cytosol)
   Genes: ERR1022373.contigs.RAST.CDS.1215

21. ketol-acid reductoisomerase (2,3-dihydroxy-3-methylbutanoate), EC 1.1.1.86
   (R)-2,3-Dihydroxy-3-methylbutanoate + NADP+ <-> 2-Oxo-3-hydroxyisovalerate + H+ + NADPH  (cytosol)
   Genes: ERR1022373.contigs.RAST.CDS.1215

22. 2-Methylacetyl-CoA thiolase, EC 2.3.1.16
   2-methylacetoacetyl-CoA(4-) + CoA -> Acetyl-CoA + Propanoyl-CoA  (cytosol)
   Genes: ERR1022373.contigs.RAST.CDS.1334

Subsystem: Valine, leucine, and isoleucine metabolism